Microbial metabolism in diverse environments - Glycine max (soybean) (part 1 of 2)
KEGG pathway gmx01120
Organism: Glycine max (soybean) (Eukaryotes > Plants > Eudicots > Pea family)
Derived from the reference map by orthology, which does not show that the pathway is active here.
Class: Pathway map

Reductive pentose phosphate cycle (Calvin cycle) (module M00165, complete in this genome):
1) CO2 + D-Ribulose 1,5-bisphosphate <=> 3-Phospho-D-glycerate. D-Ribulose 1,5-bisphosphate + CO2 + H2O <=> 2 3-Phospho-D-glycerate (R00024, EC 4.1.1.39). Catalysed by ribulose-bisphosphate carboxylase large chain: rbcL (3989271); ribulose-bisphosphate carboxylase small chain: RBCS1 (100500504), 100527679, RBCS2 (100794277), 547605.
2) 3-Phospho-D-glycerate <=> 3-Phospho-D-glyceroyl phosphate. ATP + 3-Phospho-D-glycerate <=> ADP + 3-Phospho-D-glyceroyl phosphate (R01512, EC 2.7.2.3). Catalysed by phosphoglycerate kinase: 100778356, 100795933, 100796458, 100801951, 100802480.
3) 3-Phospho-D-glyceroyl phosphate <=> D-Glyceraldehyde 3-phosphate. D-Glyceraldehyde 3-phosphate + Orthophosphate + NAD+ <=> 3-Phospho-D-glyceroyl phosphate + NADH + H+ (R01061, EC 1.2.1.12). Catalysed by glyceraldehyde 3-phosphate dehydrogenase (phosphorylating): GAPC1 (100037457), 100781161, 100782924, 100783902, 100789951, 100794095, 100804853, 100807342, 100810217, GAPDH (547514). Alternatively: D-Glyceraldehyde 3-phosphate + Orthophosphate + NADP+ <=> 3-Phospho-D-glyceroyl phosphate + NADPH + H+ (R01063, EC 1.2.1.13). Catalysed by glyceraldehyde-3-phosphate dehydrogenase (NADP+) (phosphorylating): 100806482, 100815649, 732571, 732655.
4) D-Glyceraldehyde 3-phosphate <=> Glycerone phosphate (R01015, EC 5.3.1.1). Catalysed by triosephosphate isomerase (TIM): 100796274, 100798459, 100799358, 100812398, 100819824, 547761.
5) D-Glyceraldehyde 3-phosphate + Glycerone phosphate <=> D-Fructose 1,6-bisphosphate. D-Fructose 1,6-bisphosphate <=> Glycerone phosphate + D-Glyceraldehyde 3-phosphate (R01068, EC 4.1.2.13). Catalysed by fructose-bisphosphate aldolase, class I: 100527532, 100775844, 100778363, 100783089, 100786504, 100792394, 100795446, 100798677, 100802732, 100815070, 100818383, 100818915, FBA (547751).
6) D-Fructose 1,6-bisphosphate <=> D-Fructose 6-phosphate. D-Fructose 1,6-bisphosphate + H2O <=> D-Fructose 6-phosphate + Orthophosphate (R00762, EC 3.1.3.11). Catalysed by fructose-1,6-bisphosphatase I: 100787135, 100793620, 100797157, 100799873, 100807451, 100812684, 100815616, 100815943, FBP (547809).
7) D-Fructose 6-phosphate + D-Glyceraldehyde 3-phosphate <=> D-Erythrose 4-phosphate + D-Xylulose 5-phosphate (R01067, EC 2.2.1.1). Catalysed by transketolase: 100781676, 100805786, 100818028.
8) D-Erythrose 4-phosphate + Glycerone phosphate <=> Sedoheptulose 1,7-bisphosphate. Sedoheptulose 1,7-bisphosphate <=> Glycerone phosphate + D-Erythrose 4-phosphate (R01829, EC 4.1.2.13). Catalysed by fructose-bisphosphate aldolase, class I: 100527532, 100775844, 100778363, 100783089, 100786504, 100792394, 100795446, 100798677, 100802732, 100815070, 100818383, 100818915, FBA.
9) From the product of step 7: D-Erythrose 4-phosphate + D-Fructose 6-phosphate <=> Sedoheptulose 7-phosphate + D-Glyceraldehyde 3-phosphate. Sedoheptulose 7-phosphate + D-Glyceraldehyde 3-phosphate <=> D-Erythrose 4-phosphate + D-Fructose 6-phosphate (R08575, EC 2.2.1.2). Catalysed by transaldolase: 100789900, 100792138, 100792885, 100797142, 100800377, 100806367, 100807267, 100811673, 100813545, 100816075, 102659644, 106795612, 106795613.
10) From the product of step 8: Sedoheptulose 1,7-bisphosphate <=> Sedoheptulose 7-phosphate. Sedoheptulose 1,7-bisphosphate + H2O <=> Sedoheptulose 7-phosphate + Orthophosphate (R01845, EC 3.1.3.37). Catalysed by sedoheptulose-bisphosphatase: 100786122, 100788090.
11) Sedoheptulose 7-phosphate + D-Glyceraldehyde 3-phosphate <=> D-Ribose 5-phosphate + D-Xylulose 5-phosphate (R01641, EC 2.2.1.1). Catalysed by transketolase: 100781676, 100805786, 100818028.
12) D-Ribose 5-phosphate <=> D-Ribulose 5-phosphate (R01056, EC 5.3.1.6). Catalysed by ribose 5-phosphate isomerase A: 100781866, 100783936, 100790894, 100792666, 100795150.
13) From the product of step 11: D-Xylulose 5-phosphate <=> D-Ribulose 5-phosphate. D-Ribulose 5-phosphate <=> D-Xylulose 5-phosphate (R01529, EC 5.1.3.1). Catalysed by ribulose-phosphate 3-epimerase: 100500085, 100527490, 100786514, 100817791.
14) D-Ribulose 5-phosphate <=> D-Ribulose 1,5-bisphosphate. ATP + D-Ribulose 5-phosphate <=> ADP + D-Ribulose 1,5-bisphosphate (R01523, EC 2.7.1.19). Catalysed by phosphoribulokinase: 100777515, 100807126.

Pentose phosphate pathway (Pentose phosphate cycle) (module M00004, complete in this genome):
1) beta-D-Glucose 6-phosphate <=> D-Glucono-1,5-lactone 6-phosphate. beta-D-Glucose 6-phosphate + NADP+ <=> D-Glucono-1,5-lactone 6-phosphate + NADPH + H+ (R02736, EC 1.1.1.363, 1.1.1.49). Catalysed by glucose-6-phosphate 1-dehydrogenase: 100777353, 100780018, 100793462, 100793694, 100796541, 100801945, 100806107, 100811075, 100815891, G6PDH (100817852). Alternatively: beta-D-Glucose 6-phosphate + NAD+ <=> D-Glucono-1,5-lactone 6-phosphate + NADH + H+ (R10907, EC 1.1.1.363). Catalysed by glucose-6-phosphate 1-dehydrogenase: 100777353, 100780018, 100793462, 100793694, 100796541, 100801945, 100806107, 100811075, 100815891, G6PDH.
2) D-Glucono-1,5-lactone 6-phosphate <=> 6-Phospho-D-gluconate. D-Glucono-1,5-lactone 6-phosphate + H2O <=> 6-Phospho-D-gluconate (R02035, EC 3.1.1.31). Catalysed by 6-phosphogluconolactonase: 100792737, 100794078, 100803687, 100804571, 100806593, 100809411.
3) 6-Phospho-D-gluconate <=> D-Ribulose 5-phosphate. 6-Phospho-D-gluconate + NADP+ <=> D-Ribulose 5-phosphate + CO2 + NADPH + H+ (R01528, EC 1.1.1.44). Catalysed by 6-phosphogluconate dehydrogenase: 100796103, 100799034, 100803740, 100818789, 106794441, GND (547455). Alternatively: 6-Phospho-D-gluconate + NAD+ <=> D-Ribulose 5-phosphate + CO2 + NADH + H+ (R10221, EC 1.1.1.343). Catalysed by 6-phosphogluconate dehydrogenase: 100796103, 100799034, 100803740, 100818789, 106794441, GND.
4) D-Ribulose 5-phosphate <=> D-Xylulose 5-phosphate. Reaction R01529 (100500085, 100527490, 100786514, 100817791), as in step 13 of module M00165.
5) From the product of step 3: D-Ribulose 5-phosphate <=> D-Ribose 5-phosphate. Reaction R01056 (100781866, 100783936, 100790894, 100792666, 100795150), as in step 12 of module M00165.
6) D-Ribose 5-phosphate + D-Xylulose 5-phosphate <=> Sedoheptulose 7-phosphate + D-Glyceraldehyde 3-phosphate. Reaction R01641 (100781676, 100805786, 100818028), as in step 11 of module M00165.
7) Sedoheptulose 7-phosphate + D-Glyceraldehyde 3-phosphate <=> D-Erythrose 4-phosphate + D-Fructose 6-phosphate. Reaction R08575 (100789900, 100792138, 100792885, 100797142, 100800377, 100806367, 100807267, 100811673, 100813545, 100816075, 102659644, 106795612, 106795613), as in step 9 of module M00165.
8) D-Erythrose 4-phosphate + D-Xylulose 5-phosphate <=> D-Fructose 6-phosphate + D-Glyceraldehyde 3-phosphate. Reaction R01067 (100781676, 100805786, 100818028), as in step 7 of module M00165.
9) D-Fructose 6-phosphate <=> alpha-D-Glucose 6-phosphate. alpha-D-Glucose 6-phosphate <=> D-Fructose 6-phosphate (R13199, EC 5.3.1.9). Catalysed by glucose-6-phosphate isomerase: 100791285, 100791496, 100798134, 100807719, 100809452, 100814915, 100818441.
10) alpha-D-Glucose 6-phosphate <=> beta-D-Glucose 6-phosphate (R02739, EC 5.1.3.15, 5.3.1.9). Catalysed by glucose-6-phosphate 1-epimerase: 100782415, 100782696, 100784457, 100787217, 100787970, 100797902, 100801138, 100801977, 100807970, 100809080, 100819277, 121175224; glucose-6-phosphate isomerase: 100791285, 100791496, 100798134, 100807719, 100809452, 100814915, 100818441.

C4-dicarboxylic acid cycle, NAD - malic enzyme type (module M00171, complete in this genome):
1) Phosphoenolpyruvate <=> Oxaloacetate. Orthophosphate + Oxaloacetate <=> H2O + Phosphoenolpyruvate + CO2 (R00345, EC 4.1.1.31). Catalysed by phosphoenolpyruvate carboxylase: 100785020, PPC1 (100805069), 100807407, 100812219, 100820574, PEPC7 (547456), PEPC17 (547755), PEPC4 (547756), PEPC16 (547769).
2) Oxaloacetate <=> L-Aspartate. L-Aspartate + 2-Oxoglutarate <=> Oxaloacetate + L-Glutamate (R00355, EC 2.6.1.1). Catalysed by aspartate aminotransferase, cytoplasmic: 100804162, AAT (547509); aspartate aminotransferase, mitochondrial: 100814593, 547813.
3) L-Aspartate <=> Oxaloacetate. Reaction R00355 (100804162, AAT, 100814593, 547813), as in step 2 of module M00171.
4) Oxaloacetate <=> (S)-Malate. (S)-Malate + NAD+ <=> Oxaloacetate + NADH + H+ (R00342, EC 1.1.1.37). Catalysed by malate dehydrogenase: 100783188, 100811402, 547963; malate dehydrogenase: 100170735, 100777296, 100783173, 100799793, 100814078, 100814425, 106797956, MDH-1 (606509), 732641.
5) (S)-Malate <=> Pyruvate. (S)-Malate + NAD+ <=> Pyruvate + CO2 + NADH + H+ (R00214, EC 1.1.1.39). Catalysed by malate dehydrogenase (decarboxylating): 100775394, 100795823, 100799344, 100806545, 100811081.
6) Pyruvate <=> L-Alanine. L-Alanine + 2-Oxoglutarate <=> Pyruvate + L-Glutamate (R00258, EC 2.6.1.2). Catalysed by alanine transaminase: ALAAT1 (100127413), 100776235; glutamate--glyoxylate aminotransferase: ALAAT2 (100127414), 100787173.
7) L-Alanine <=> Pyruvate. Reaction R00258 (ALAAT1, 100776235, ALAAT2, 100787173), as in step 6 of module M00171.
8) Pyruvate <=> Phosphoenolpyruvate. ATP + Pyruvate + Orthophosphate <=> AMP + Phosphoenolpyruvate + Diphosphate (R00206, EC 2.7.9.1). Catalysed by pyruvate, orthophosphate dikinase: 100786435, 100797319.

C4-dicarboxylic acid cycle, NADP - malic enzyme type (module M00172, complete in this genome):
1) Phosphoenolpyruvate <=> Oxaloacetate. Reaction R00345 (100785020, PPC1, 100807407, 100812219, 100820574, PEPC7, PEPC17, PEPC4, PEPC16), as in step 1 of module M00171.
2) Oxaloacetate <=> (S)-Malate. (S)-Malate + NADP+ <=> Oxaloacetate + NADPH + H+ (R00343, EC 1.1.1.82). Catalysed by malate dehydrogenase (NADP+): 100305890, 100782567.
3) (S)-Malate <=> Pyruvate + CO2. (S)-Malate + NADP+ <=> Pyruvate + CO2 + NADPH + H+ (R00216, EC 1.1.1.40). Catalysed by malate dehydrogenase (oxaloacetate-decarboxylating)(NADP+): 100782096, 100784112, 100785718, 100791514, 100796117, 100800844, 100801564, 100804607, 100818219.
4) Pyruvate <=> Phosphoenolpyruvate. Reaction R00206 (100786435, 100797319), as in step 8 of module M00171.

Assimilatory nitrate reduction, nitrate => ammonia (module M00531, complete in this genome):
1) Nitrate <=> Nitrite. Nitrite + NAD+ + H2O <=> Nitrate + NADH + H+ (R00794, EC 1.7.1.1, 1.7.1.2). Catalysed by nitrate reductase (NAD(P)H): 100813471, 100818103, 100818642, INR2 (732634). Alternatively: Nitrite + NADP+ + H2O <=> Nitrate + NADPH + H+ (R00796, EC 1.7.1.2, 1.7.1.3). Catalysed by nitrate reductase (NAD(P)H): 100813471, 100818103, 100818642, INR2.
2) Nitrite <=> Ammonia. Ammonia + 2 H2O + 6 Oxidized ferredoxin <=> Nitrite + 6 Reduced ferredoxin + 6 H+ (R00790, EC 1.7.7.1). Catalysed by ferredoxin-nitrite reductase: 100775519, NIR (732631).

Further reactions:
  Acetyl-CoA <=> Malonyl-CoA. ATP + Acetyl-CoA + HCO3- <=> ADP + Orthophosphate + Malonyl-CoA (R00742, EC 6.4.1.2). Catalysed by acetyl-CoA carboxylase, biotin carboxylase subunit: ACCC-2 (547498), ACCC-3 (547995); acetyl-CoA carboxylase carboxyl transferase subunit alpha: ACCA-3 (100037449), ACCA-2 (100037462), ACCA-1 (547859); acetyl-CoA carboxylase carboxyl transferase subunit beta: accD (3989306); acetyl-CoA carboxylase biotin carboxyl carrier protein: 100777962, 100778244, 100807065, ACCB-2 (547599), ACCB-1 (548072); acetyl-CoA carboxylase / biotin carboxylase 1: 100778658.
  3-Hydroxypropionyl-CoA <=> Propenoyl-CoA. 3-Hydroxypropionyl-CoA <=> Propenoyl-CoA + H2O (R03045, EC 4.2.1.17). Catalysed by enoyl-CoA hydratase: 100170725.
  Succinate <=> Fumarate. Quinone + Succinate <=> Hydroquinone + Fumarate (R02164, EC 1.3.5.1). Catalysed by succinate dehydrogenase (ubiquinone) flavoprotein subunit: 100802169, 100803020, 100818379; succinate dehydrogenase (ubiquinone) iron-sulfur subunit: 100796630, 100815377, 102661752; succinate dehydrogenase (ubiquinone) cytochrome b560 subunit: 100499683, 100527396; succinate dehydrogenase (ubiquinone) subunit 4: 100500565, 100779728.
  Fumarate <=> (S)-Malate. (S)-Malate <=> Fumarate + H2O (R01082, EC 4.2.1.2). Catalysed by fumarate hydratase, class II: 100810850, 100813552, 100819617.
  Succinate semialdehyde <=> 4-Hydroxybutanoic acid. 4-Hydroxybutanoic acid + NADP+ <=> Succinate semialdehyde + H+ + NADPH (R09281, EC 1.1.1.-). Catalysed by glyoxylate/succinic semialdehyde reductase: 100781928, 100802847, 100817216.
  Crotonoyl-CoA <=> (S)-3-Hydroxybutanoyl-CoA. (S)-3-Hydroxybutanoyl-CoA <=> Crotonoyl-CoA + H2O (R03026, EC 4.2.1.17). Catalysed by enoyl-CoA hydratase: 100170725.
  Acetoacetyl-CoA <=> Acetyl-CoA. 2 Acetyl-CoA <=> CoA + Acetoacetyl-CoA (R00238, EC 2.3.1.9). Catalysed by acetyl-CoA C-acetyltransferase: 100500596, 100776777, 100780213, 100804647.
  2-Oxoglutarate <=> Isocitrate. Isocitrate + NADP+ <=> 2-Oxoglutarate + CO2 + NADPH + H+ (R00267, EC 1.1.1.42). Catalysed by isocitrate dehydrogenase: 100786103, IDH (100791166), 100816688, 100819151, IDH1 (606295).
  Isocitrate <=> cis-Aconitate. Isocitrate <=> cis-Aconitate + H2O (R01900, EC 4.2.1.3). Catalysed by aconitate hydratase: 100499625, 100778506, 100793264, 100794803, 100810088, 100811955.
  cis-Aconitate <=> Citrate. Citrate <=> cis-Aconitate + H2O (R01325, EC 4.2.1.3). Catalysed by aconitate hydratase: 100499625, 100778506, 100793264, 100794803, 100810088, 100811955.
  Citrate <=> Acetyl-CoA. ATP + Citrate + CoA <=> ADP + Orthophosphate + Acetyl-CoA + Oxaloacetate (R00352, EC 2.3.3.8). Catalysed by ATP citrate (pro-S)-lyase: 100780205, 100787121, 100787551, 100795745, 100796266, 100800904, 100801407, 100812287, 100817228, 100818180.
  Oxaloacetate + Acetyl-CoA <=> Citrate. Citrate + CoA <=> Acetyl-CoA + H2O + Oxaloacetate (R00351, EC 2.3.3.1). Catalysed by citrate synthase: 100170739, 100499624, 100775180, 100781418, 100784332, 100805556.
  Isocitrate <=> Oxalosuccinate. Isocitrate + NADP+ <=> Oxalosuccinate + NADPH + H+ (R01899, EC 1.1.1.42). Catalysed by isocitrate dehydrogenase: 100786103, IDH, 100816688, 100819151, IDH1.
  Oxalosuccinate <=> 2-Oxoglutarate. Oxalosuccinate <=> 2-Oxoglutarate + CO2 (R00268, EC 1.1.1.42). Catalysed by isocitrate dehydrogenase: 100786103, IDH, 100816688, 100819151, IDH1.
  2-Oxoglutarate <=> L-Glutamate. L-Glutamate + NADP+ + H2O <=> 2-Oxoglutarate + Ammonia + NADPH + H+ (R00248, EC 1.4.1.3, 1.4.1.4). Catalysed by glutamate dehydrogenase (NAD(P)+): 100777869, 100789509, 100793231, 100801250, 100801991, GDH1 (547687), GDH2 (547688); glutamate dehydrogenase (NADP+): 100788009, 100809032.
  Delta1-Piperideine-2-carboxylate <=> L-Pipecolate. L-Pipecolate + NADP+ <=> Delta1-Piperideine-2-carboxylate + NADPH + H+ (R02203, EC 1.5.1.1). Catalysed by 1-piperideine-2-carboxylate/1-pyrroline-2-carboxylate reductase [NAD(P)H]: 100804363.
  2-Oxoadipate <=> (R)-2-Hydroxyglutarate. 2-Oxoadipate + Oxygen <=> (R)-2-Hydroxyglutarate + CO2 (R13011, EC 1.13.11.93). Catalysed by 2-oxoadipate dioxygenase/decarboxylase: 547714.
  Glycine <=> L-Serine. 5,10-Methylenetetrahydrofolate + Glycine + H2O <=> Tetrahydrofolate + L-Serine (R00945, EC 2.1.2.1). Catalysed by glycine hydroxymethyltransferase: SHMT (100305380), 100305381, 100499634, 100499635, 100776419, 100779843, 100793208, 100799472, 100810926, 100812952, 100815417, 100816213.
  L-Serine <=> Hydroxypyruvate. L-Serine + Glyoxylate <=> Hydroxypyruvate + Glycine (R00588, EC 2.6.1.45). Catalysed by alanine-glyoxylate transaminase / serine-glyoxylate transaminase / serine-pyruvate transaminase: 100786630, 732565.
  Hydroxypyruvate <=> D-Glycerate. D-Glycerate + NAD+ <=> Hydroxypyruvate + NADH + H+ (R01388, EC 1.1.1.29, 1.1.1.81). Catalysed by glycerate dehydrogenase: 547640, P42-1 (548099); glyoxylate/hydroxypyruvate reductase: 100776237, 100776772, 100812243.
  2-Phospho-D-glycerate <=> Phosphoenolpyruvate. 2-Phospho-D-glycerate <=> Phosphoenolpyruvate + H2O (R00658, EC 4.2.1.11). Catalysed by enolase 1/2/3: 100787451, 100787663, 100789125, 100803925, 100806538, 100809646, 100811084, 100811302, 106794167, 547752.
  5-Carboxy-2-pentenoyl-CoA <=> (3S)-3-Hydroxyadipyl-CoA. 5-Carboxy-2-pentenoyl-CoA + H2O <=> (3S)-3-Hydroxyadipyl-CoA (R06942, EC 4.2.1.17). Catalysed by enoyl-CoA hydratase: 100170725.
  (3S)-3-Hydroxyadipyl-CoA <=> 3-Oxoadipyl-CoA. (3S)-3-Hydroxyadipyl-CoA + NAD+ <=> 3-Oxoadipyl-CoA + NADH + H+ (R06941, EC 1.1.1.157). Catalysed by 3-hydroxybutyryl-CoA dehydrogenase: 100170753.
  Acetate <=> Acetyl-CoA. ATP + Acetate + CoA <=> AMP + Diphosphate + Acetyl-CoA (R00235, EC 6.2.1.1). Catalysed by acetyl-CoA synthetase: 100789257, 100808939; acetate/butyrate---CoA ligase: 100777882, 100808187, 100811706.
  Formate + Tetrahydrofolate <=> 10-Formyltetrahydrofolate. Tetrahydrofolate + Formate + ATP <=> ADP + Orthophosphate + 10-Formyltetrahydrofolate (R00943, EC 6.3.4.3). Catalysed by formate--tetrahydrofolate ligase: 100777027, 100782213, 100806844.
  10-Formyltetrahydrofolate <=> 5,10-Methenyltetrahydrofolate. 5,10-Methenyltetrahydrofolate + H2O <=> 10-Formyltetrahydrofolate + H+ (R01655, EC 3.5.4.9). Catalysed by methylenetetrahydrofolate dehydrogenase (NADP+) / methenyltetrahydrofolate cyclohydrolase: 100783652, 100791604, 100797215, 100819231.
  5,10-Methenyltetrahydrofolate <=> 5,10-Methylenetetrahydrofolate. 5,10-Methylenetetrahydrofolate + NADP+ <=> 5,10-Methenyltetrahydrofolate + NADPH (R01220, EC 1.5.1.5). Catalysed by methylenetetrahydrofolate dehydrogenase (NADP+) / methenyltetrahydrofolate cyclohydrolase: 100783652, 100791604, 100797215, 100819231.
  5,10-Methylenetetrahydrofolate <=> 5-Methyltetrahydrofolate. 5-Methyltetrahydrofolate + NAD+ <=> 5,10-Methylenetetrahydrofolate + NADH + H+ (R07168, EC 1.5.1.54). Catalysed by methylenetetrahydrofolate reductase (NADH): 100782073, 100797489.
  (2R)-3-Sulfolactate <=> 3-Sulfopyruvate. (2R)-3-Sulfolactate + NAD+ <=> 3-Sulfopyruvate + NADH + H+ (R07136, EC 1.1.1.37). Catalysed by malate dehydrogenase: 100783188, 100811402, 547963; malate dehydrogenase: 100170735, 100777296, 100783173, 100799793, 100814078, 100814425, 106797956, MDH-1, 732641.
  L-Aspartate <=> 4-Phospho-L-aspartate. ATP + L-Aspartate <=> ADP + 4-Phospho-L-aspartate (R00480, EC 2.7.2.4). Catalysed by aspartate kinase: 100792482, 100803204, 100805860, 547546; bifunctional aspartokinase / homoserine dehydrogenase 1: 100812202, AK-HSDH (548017).
  4-Phospho-L-aspartate <=> L-Aspartate 4-semialdehyde. L-Aspartate 4-semialdehyde + Orthophosphate + NADP+ <=> 4-Phospho-L-aspartate + NADPH + H+ (R02291, EC 1.2.1.11). Catalysed by aspartate-semialdehyde dehydrogenase: 100793061, 100814757.
  3-Oxopropanoate <=> Acetyl-CoA. 3-Oxopropanoate + CoA + NAD+ <=> Acetyl-CoA + CO2 + NADH + H+ (R00705, EC 1.2.1.18, 1.2.1.27). Catalysed by malonate-semialdehyde dehydrogenase (acetylating) / methylmalonate-semialdehyde dehydrogenase: ALDH6B3 (100783569), ALDH6B1 (100791508), 100796803, ALDH6B2 (100811544).
  3-Oxopropanoate <=> Acetyl-CoA. 3-Oxopropanoate + CoA + NADP+ <=> Acetyl-CoA + CO2 + NADPH + H+ (R00706, EC 1.2.1.18). Catalysed by malonate-semialdehyde dehydrogenase (acetylating) / methylmalonate-semialdehyde dehydrogenase: ALDH6B3, ALDH6B1, 100796803, ALDH6B2.
  D-Fructose 6-phosphate <=> D-Fructose 1,6-bisphosphate. ATP + D-Fructose 6-phosphate <=> ADP + D-Fructose 1,6-bisphosphate (R00756, EC 2.7.1.11). Catalysed by 6-phosphofructokinase 1: 100776597, 100780164, 100782166, 100793844, 100793883, 100794539, 100795344, 100796614, 100796769, 100798766, 100803139, 100807957, 100815278, 100818755, 100820495.
  Oxaloacetate <=> Phosphoenolpyruvate. ATP + Oxaloacetate <=> ADP + Phosphoenolpyruvate + CO2 (R00341, EC 4.1.1.49). Catalysed by phosphoenolpyruvate carboxykinase (ATP): 100777147, 100777507, 100781710, 100786257, 100789390, 100791015, 106794362.
  Sulfate <=> Adenylyl sulfate. ATP + Sulfate <=> Diphosphate + Adenylyl sulfate (R00529, EC 2.7.7.4). Catalysed by 3'-phosphoadenosine 5'-phosphosulfate synthase: 100805275, 100817530, 547634.
  Adenylyl sulfate <=> 3'-Phosphoadenylyl sulfate. ATP + Adenylyl sulfate <=> ADP + 3'-Phosphoadenylyl sulfate (R00509, EC 2.7.1.25). Catalysed by adenylylsulfate kinase: 100500116, 100777457, 100786331, 100793200, 100794000, 100809609; 3'-phosphoadenosine 5'-phosphosulfate synthase: 100805275, 100817530, 547634.
  Sulfite <=> Hydrogen sulfide. Hydrogen sulfide + 6 Oxidized ferredoxin + 3 H2O <=> Sulfite + 6 Reduced ferredoxin + 6 H+ (R00859, EC 1.8.7.1). Catalysed by sulfite reductase (ferredoxin): 100790764, SIR (547693).
  Acetaldehyde <=> Acetate. Acetaldehyde + NAD+ + H2O <=> Acetate + NADH + H+ (R00710, EC 1.2.1.3). Catalysed by aldehyde dehydrogenase (NAD+): ALDH2B8 (100777399), ALDH3H4 (100778722), ALDH2B2 (100782019), ALDH3H2 (100783726), ALDH3J1 (100784210), ALDH2B1 (100786773), ALDH3J3 (100798020), ALDH2B6 (100798892), ALDH3I1 (100800699), ALDH22A1 (100802990), ALDH3H1 (100803104), ALDH3F2 (100808513), ALDH3F1 (100809812), ALDH2B4 (100811501), ALDH2B5 (100811891), ALDH3H3 (100816594), ALDH3J2 (100817701), ALDH3J4 (100819197); aldehyde dehydrogenase family 7 member A1: ALDH7B2 (100811186), ALDH7B1 (547717).
  Glycolate <=> Glyoxylate. Glycolate + NADP+ <=> Glyoxylate + NADPH + H+ (R00465, EC 1.1.1.79). Catalysed by glyoxylate/hydroxypyruvate reductase: 100776237, 100776772, 100812243; glyoxylate/succinic semialdehyde reductase: 100781928, 100802847, 100817216.
  Glycolate <=> Glyoxylate. Glycolate + Oxygen <=> Glyoxylate + Hydrogen peroxide (R00475, EC 1.1.3.15). Catalysed by (S)-2-hydroxy-acid oxidase: 100170730, 100170736, 100777153, 100782977, 100798419, 100798937, 100800520, 102666369, 102670034, 121172669, 121173714.
  Glycolate <=> Glyoxylate. Glycolate + NAD+ <=> Glyoxylate + NADH + H+ (R00717, EC 1.1.1.29). Catalysed by glycerate dehydrogenase: 547640, P42-1.
  3-Hydroxypropanoate <=> 3-Oxopropanoate. 3-Hydroxypropanoate + NAD+ <=> 3-Oxopropanoate + NADH + H+ (R01608, EC 1.1.1.59). Catalysed by 3-hydroxyisobutyrate/3-hydroxypropionate dehydrogenase: 100798272, 100814043.
  Succinate <=> Succinyl-CoA. ITP + Succinate + CoA <=> IDP + Orthophosphate + Succinyl-CoA (R00727, EC 6.2.1.4). Catalysed by succinyl-CoA synthetase alpha subunit: 100782001, 100815484; succinyl-CoA synthetase beta subunit: 100527938, 100790952.
  Fumarate + Acetoacetate <=> 4-Fumarylacetoacetate. Acetoacetate + Fumarate <=> 4-Fumarylacetoacetate + H2O (R01364, EC 3.7.1.2). Catalysed by fumarylacetoacetase: 100812790, 100817986.
  (S)-Malate <=> Glyoxylate. (S)-Malate + CoA <=> Acetyl-CoA + H2O + Glyoxylate (R00472, EC 2.3.3.9). Catalysed by malate synthase: 100782820, 100813906, MS (732628).
  Pyruvate <=> Phosphoenolpyruvate. ATP + Pyruvate <=> ADP + Phosphoenolpyruvate (R00200, EC 2.7.1.40). Catalysed by pyruvate kinase: 100037452, 100776984, 100780404, 100780644, 100781158, 100787043, 100790331, 100790371, 100797214, 100799747, 100801466, 100802271, 100803036, 100804313, 100807615, 100807864, 100809327, 100815822, 100818193, 102667965, PK3 (547689), 547791.
  Pyruvate <=> Acetyl-CoA. Pyruvate + CoA + NAD+ <=> Acetyl-CoA + CO2 + NADH + H+ (R00209, EC 1.2.1.104). Catalysed by pyruvate dehydrogenase E1 component subunit alpha: 100778279, 100781250, 100793091, 100802573, 100811207, 100813933, 100816737, 113000432; pyruvate dehydrogenase E1 component subunit beta: 100777306, 100780826, 100787512, 100798407, 100805001, 100811513, 100817577; dihydrolipoyl dehydrogenase: 100776304, 100782004, 100788043, 100803176, 100809578, 547523; pyruvate dehydrogenase E2 component (dihydrolipoyllysine-residue acetyltransferase): 100778218, 100780758, 100786455, 100799926, 100800280, 100804938, 100810836, 100813087.
  (S)-3-Hydroxybutanoyl-CoA <=> Acetoacetyl-CoA. (S)-3-Hydroxybutanoyl-CoA + NADP+ <=> Acetoacetyl-CoA + NADPH + H+ (R01976, EC 1.1.1.157). Catalysed by 3-hydroxybutyryl-CoA dehydrogenase: 100170753.
  L-Glutamate <=> L-Glutamine. 2 L-Glutamate + 2 Oxidized ferredoxin <=> L-Glutamine + 2-Oxoglutarate + 2 Reduced ferredoxin + 2 H+ (R00021, EC 1.4.7.1). Catalysed by glutamate synthase (ferredoxin): 100809299, 548016.
  L-Glutamate <=> L-Glutamine. 2 L-Glutamate + NAD+ <=> L-Glutamine + 2-Oxoglutarate + NADH + H+ (R00093, EC 1.4.1.14). Catalysed by glutamate synthase (NADH): 100815931.
  L-Glutamate <=> 2-Oxoglutarate. L-Glutamate + NAD+ + H2O <=> 2-Oxoglutarate + Ammonia + NADH + H+ (R00243, EC 1.4.1.3). Catalysed by glutamate dehydrogenase (NAD(P)+): 100777869, 100789509, 100793231, 100801250, 100801991, GDH1, GDH2.
  2-Oxoglutarate <=> Succinyl-CoA. 2-Oxoglutarate + CoA + NAD+ <=> Succinyl-CoA + CO2 + NADH + H+ (R08549, EC 1.2.1.105). Catalysed by 2-oxoglutarate dehydrogenase E1 component: 100781680, 100786978, 100816277; dihydrolipoyl dehydrogenase: 100776304, 100782004, 100788043, 100803176, 100809578, 547523; 2-oxoglutarate dehydrogenase E2 component (dihydrolipoamide succinyltransferase): 100799149, 100813488.
  L-Glutamate <=> 4-Aminobutanoate. L-Glutamate <=> 4-Aminobutanoate + CO2 (R00261, EC 4.1.1.15). Catalysed by glutamate decarboxylase: 100781791, 100782330, 100783047, 100787167, 100791696, 100796475, GAD (100796533), 100812201, GAD (547724).
  4-Aminobutanoate <=> Succinate semialdehyde. 4-Aminobutanoate + Pyruvate <=> Succinate semialdehyde + L-Alanine (R10178, EC 2.6.1.96). Catalysed by 4-aminobutyrate---pyruvate transaminase: 100792355, 100815181.
  L-Glutamate <=> L-Glutamyl-tRNA(Glu). tRNA(Glu) + L-Glutamate + ATP <=> L-Glutamyl-tRNA(Glu) + Diphosphate + AMP (R05578, EC 6.1.1.17). Catalysed by glutamyl-tRNA synthetase: 100787983, 100791298, 100809656, 100810730.
  L-Glutamyl-tRNA(Glu) <=> (S)-4-Amino-5-oxopentanoate. L-Glutamyl-tRNA(Glu) + NADPH + H+ <=> (S)-4-Amino-5-oxopentanoate + tRNA(Glu) + NADP+ (R04109, EC 1.2.1.70). Catalysed by glutamyl-tRNA reductase: 100776057, 100777511, 100782247, 100810957, 100815985, 100819951.
  (S)-4-Amino-5-oxopentanoate <=> 5-Aminolevulinate. 5-Aminolevulinate <=> (S)-4-Amino-5-oxopentanoate (R02272, EC 5.4.3.8). Catalysed by glutamate-1-semialdehyde 2,1-aminomutase: 100790574, GSA1 (547795).
  5-Aminolevulinate <=> Porphobilinogen. 2 5-Aminolevulinate <=> Porphobilinogen + 2 H2O (R00036, EC 4.2.1.24). Catalysed by porphobilinogen synthase: HEMB (548095).
  Porphobilinogen <=> Hydroxymethylbilane. 4 Porphobilinogen + H2O <=> Hydroxymethylbilane + 4 Ammonia (R00084, EC 2.5.1.61). Catalysed by hydroxymethylbilane synthase: 100779132, 100810357, 100812733, 100818391.
  Hydroxymethylbilane <=> Uroporphyrinogen III. Hydroxymethylbilane <=> Uroporphyrinogen III + H2O (R03165, EC 4.2.1.75). Catalysed by uroporphyrinogen-III synthase: 100808086.
